Path2Models BMID000000141826: Glycerolipid metabolism
Organism: Desulfotomaculum carboxydivorans (strain DSM 14880 / VKM B-2319 / CO-1-SRB)
10 reactions and 14 genes.
The model assigns no subsystems; reactions are grouped by the KEGG pathway of their KEGG reaction, so a group may be only a fragment of its pathway. Arrows are two-way because the pipeline did not curate directions.

reaction | equation | compartment | EC | gene rule | PMID
ATP:(R)-glycerate 3-phosphotransferase | H(+) + 3-phospho-D-glycerate + ADP <-> D-glycerate + ATP | intracellular | 2.7.1.31 | Desca_0761 or MetaCyc_GHXC_806_MONOMER | -
UDPglucose:1,2-diacylglycerol 3-D-glucosyltransferase | H(+) + UDP + 3-D-Glucosyl-1,2-diacylglycerol <-> UDP-D-glucose(2-) + 1,2-diacyl-sn-glycerol | intracellular | 2.4.1.157 | Desca_1501 | -
ATP:1,2-diacylglycerol 3-phosphotransferase | H(+) + a 1,2-diacylglycerol-3-phosphate + ADP <-> ATP + 1,2-diacyl-sn-glycerol | intracellular | 2.7.1.107 | Desca_1869 or MetaCyc_GHXC_1938_MONOMER | -
1,2-diacyl-sn-glycerol 3-phosphate phosphohydrolase | 1,2-diacyl-sn-glycerol + phosphate <-> a 1,2-diacylglycerol-3-phosphate + H2O | intracellular | 3.1.3.4, 3.1.3.81 | Desca_1869 | -
acyl-CoA:1-acyl-sn-glycerol-3-phosphate 2-O-acyltransferase | a 1,2-diacylglycerol-3-phosphate + CoA <-> 1-acyl-sn-glycerol 3-phosphate + acyl-CoA | intracellular | 2.3.1.51 | Desca_2015 or MetaCyc_GHXC_2090_MONOMER | -
acyl-CoA:sn-glycerol-3-phosphate 1-O-acyltransferase | CoA + 1-acyl-sn-glycerol 3-phosphate <-> acyl-CoA + sn-glycerol 3-phosphate(2-) | intracellular | 2.3.1.15 | Desca_1082 or Desca_2007 or MetaCyc_GHXC_2082_MONOMER | -
ATP:glycerol 3-phosphotransferase | H(+) + sn-glycerol 3-phosphate(2-) + ADP <-> ATP + alditol | intracellular | 2.7.1.30 | Desca_0119 or MetaCyc_GHXC_132_MONOMER | -
sn-glycerol-3-phosphate phosphohydrolase | H2O + sn-glycerol 3-phosphate(2-) <-> alditol + phosphate | intracellular | 3.1.3.21 | Desca_0119 | -
UDPgalactose:1,2-diacylglycerol 3-beta-D-galactosyltransferase | H(+) + UDP + 1,2-diacyl-3-beta-D-galactosyl-sn-glycerol <-> 1,2-diacyl-sn-glycerol + UDP-alpha-D-galactose | intracellular | 2.4.1.46 | MetaCyc_GHXC_1559_MONOMER | -
propane-1,3-diol:NAD+ 1-oxidoreductase | H(+) + NADH(2-) + 3-hydroxypropanal <-> propane-1,3-diol + NAD(+) | intracellular | 1.1.1.202 | MetaCyc_GHXC_1730_MONOMER | -

Genes: Desca_0761, MetaCyc_GHXC_806_MONOMER, Desca_1501, Desca_2015, MetaCyc_GHXC_2090_MONOMER, Desca_1082, Desca_2007, MetaCyc_GHXC_2082_MONOMER, Desca_0119, MetaCyc_GHXC_132_MONOMER, Desca_1869, MetaCyc_GHXC_1938_MONOMER, MetaCyc_GHXC_1730_MONOMER, MetaCyc_GHXC_1559_MONOMER